glucosinolate biosynthesis from homomethionine in an organism or community that the file does not name
Subsystem of C_beijerinckii_13821 (DriesClose/Validation-PaRMMoSaHN), a genome-scale metabolic model of an organism or community that the file does not name. It holds 7 reactions and 5 genes.

reaction | equation | compartment | EC | gene rule | PMID
rxn00566_c0: L-Cysteine hydrogen-sulfide-lyase (deaminating; pyruvate-forming) | H2O + L-Cysteine -> H+ + Pyruvate + NH3 + H2S | cytosol | 4.4.1.1, 4.2.1.15 | EGBHEG_14115 or EGBHEG_16955 or EGBHEG_23870 or EGBHEG_23875 or EGBHEG_25975 | -
rxn01735_c0: L-Cystine L-Cysteine-lyase (deaminating) | H2O + L-Cystine <-> Pyruvate + NH3 + Thiocysteine | cytosol | 4.4.1.1, 4.2.1.15 | EGBHEG_14115 or EGBHEG_16955 or EGBHEG_23870 or EGBHEG_23875 or EGBHEG_25975 | -
rxn00950_c0: Cystathionine L-homocysteine-lyase (deaminating) | H2O + Cystathionine -> Pyruvate + NH3 + Homocysteine | cytosol | 4.4.1.13, 4.4.1.6, 4.4.1.8 | EGBHEG_16955 or EGBHEG_23870 or EGBHEG_23875 or EGBHEG_25975 | -
rxn03379_c0: Selenocystathionine L-homocysteine-lyase (deaminating) | H2O + Selenocystathionine -> Pyruvate + NH3 + Selenohomocysteine | cytosol | 4.4.1.13, 4.4.1.6, 4.4.1.8 | EGBHEG_16955 or EGBHEG_23870 or EGBHEG_23875 or EGBHEG_25975 | -
rxn06282_c0: S-Alkyl-L-cysteine alkylthiol-lyase (deaminating) | H2O + H+ + S-Alkyl-L-cysteine -> Pyruvate + NH3 + Alkyl thiol | cytosol | 4.4.1.13, 4.4.1.6, 4.4.1.8 | EGBHEG_16955 or EGBHEG_23870 or EGBHEG_23875 or EGBHEG_25975 | -
rxn06404_c0: RS-CH2-CH(NH3+)COO- thiol-lyase (deaminating) | H2O + H+ + S-Aryl-L-cysteine -> Pyruvate + NH3 + RSH | cytosol | 4.4.1.13, 4.4.1.6, 4.4.1.8 | EGBHEG_16955 or EGBHEG_23870 or EGBHEG_23875 or EGBHEG_25975 | -
rxn15166_c0: L-cystathionine L-homocysteine-lyase (deaminating; pyruvate-forming) | H2O + (2R)-2-azaniumyl-4-{[(2R)-2-azaniumyl-2-carboxylatoethyl]sulfanyl}butanoate -> Pyruvate + NH3 + Homocysteine | cytosol | 4.4.1.13, 4.4.1.6, 4.4.1.8 | EGBHEG_16955 or EGBHEG_23870 or EGBHEG_23875 or EGBHEG_25975 | -

Genes: EGBHEG_14115, EGBHEG_16955, EGBHEG_23870, EGBHEG_23875, EGBHEG_25975